Unassigned in Bacillus mycoides CER057
Subsystem of AGORA2 Bacillus mycoides CER057, a genome-scale metabolic model of Bacillus mycoides CER057, version 2.01. It holds 5 reactions and 8 genes.

1. Propanoate:CoA ligase (AMP-forming) irreversible
   ATP + H+ + Propionate => Propinol adenylate + Diphosphate  (cytosol)
   Genes: IEW_RS22075

2. Propinol Adenylate:Coa Ligase (AMP-Forming) Ec:6.2.1.17 Ec:6.2.1.1
   Propinol adenylate + CoA <=> AMP + H+ + Propanoyl-CoA  (cytosol)
   Genes: IEW_RS22075

3. ATP:(R)-Glycerate 3-Phosphotransferase Ec:2.7.1.31
   ATP + D-glycerate => 3-Phospho-D-glycerate + ADP + H+  (cytosol)
   Genes: IEW_RS10230 or WP_002124706.1 or IEW_RS06175 or IEW_RS03240 or IEW_RS11850 or IEW_RS00425

4. Isocitrate:NADP+ Oxidoreductase (Decarboxylating) Ec:1.1.1.42
   Isocitrate + NADP+ <=> oxalatosuccinate(3-) + H+ + NADPH  (cytosol)
   Genes: IEW_RS21720

5. Oxalosuccinate:NADP+ Oxidoreductase (Decarboxylating) Ec:1.1.1.42
   oxalatosuccinate(3-) + H+ => 2-Oxoglutarate + CO2  (cytosol)
   Genes: IEW_RS21720